ModelinRefCondition_mgdg161_c (bgoli/cbmpy-dev), a genome-scale metabolic model of an organism or community that the file does not name: subsystems with one or two reactions
The model file names no subsystems; reactions are grouped by the subsystem or pathway that their identifiers have in BiGG, VMH, KEGG or MetaCyc, so a group may be only a fragment of its pathway.

Nucleotide Metabolism
1. CTP synthase (NH3), EC 6.3.4.2
   ATP + Ammonium + UTP -> ADP + 2 H+ + Phosphate + CTP  (cytosol)

Peptidoglycan biosynthesis
1. Peptidoglycan subunit synthesis Synechocystis sp. PCC6803
   Undecaprenyl-diphospho-N-acetylmuramoyl-(N-acetylglucosamine)-L-ala-D-glu-meso-2,6-diaminopimeloyl-D-ala-D-ala -> H+ + Peptidoglycan subunit of Synechocystis sp. PCC8603 + Undecaprenyl diphosphate  (cytosol)
2. Flypase
   Peptidoglycan subunit of Synechocystis sp. PCC8603 [cytosol] -> Peptidoglycan subunit of Synechocystis sp. PCC8603 [periplasm]

Vitamin B6 metabolism
1. pyridoxine oxidase, EC 1.1.3.12, 1.4.3.5
   O2 + Pyridoxine <-> Hydrogen peroxide + Pyridoxal  (cytosol)
2. pyridoxine 5'-phosphate oxidase
   O2 + Pyridoxine 5'-phosphate <-> Hydrogen peroxide + Pyridoxal 5'-phosphate  (cytosol)

Butanoate metabolism
1. succinate-semialdehyde dehydrogenase (NADP) reversible
   H2O + NADP+ + Succinic semialdehyde <-> 2 H+ + NADPH + Succinate  (cytosol)
2. HCO3 equilibration reaction, EC 4.2.1.1
   CO2 + H2O <-> H+ + Bicarbonate  (cytosol)

Glyoxylate Metabolism
1. glycerate kinase, EC 2.7.1.31
   ATP + (R)-Glycerate -> ADP + H+ + 3-Phospho-D-glycerate  (cytosol)
2. glyoxalate carboligase, EC 4.1.1.47
   H+ + 2 Glyoxylate -> CO2 + 2-Hydroxy-3-oxopropanoate  (cytosol)

Cofactor biosynthesis: Vitamin B12
1. Precorrin 5 <=> Precorrin 6X, EC 2.1.1.152
   H2O + S-Adenosyl-L-methionine + Precorrin 5 -> H+ + Acetate + S-Adenosyl-L-homocysteine + Precorrin 6A  (cytosol)
2. precorrin-8X methylmutase, EC 5.4.99.61
   H+ + Precorrin 8 -> Hydrogenobyrinate  (cytosol)

Tetrahydrobiopterin
1. 6-pyruvoyltetrahydropterin synthase, EC 4.2.3.12
   2-Amino-4-hydroxy-6-(erythro-1,2,3-trihydroxypropyl)dihydropteridine triphosphate -> Inorganic triphosphate + 6-Pyruvoyl-5,6,7,8-tetrahydropterin  (cytosol)

ROS Detoxification
1. catalase, EC 1.11.1.21, 1.11.1.6
   2 Hydrogen peroxide -> O2 + 2 H2O  (cytosol)

Heme Degradation
1. Heme oxygenase 1, EC 1.14.99.3
   5 H+ + 3 O2 + 3 NADPH + Protoheme -> 3 H2O + 3 NADP+ + Biliverdin + Fe2+ + Carbon monoxide  (cytosol)
2. Nad(p)h biliverdin reductase, EC 1.3.1.24
   H+ + NADPH + Biliverdin -> NADP+ + Bilirubin  (cytosol)

PHB byosynthesis
1. acetoacetyl CoA reductase, EC 1.1.1.36
   H+ + NADPH + Acetoacetyl-CoA -> NADP+ + (R)-3-Hydroxybutyryl-CoA  (cytosol)
2. PHB synthetasa
   (R)-3-Hydroxybutyryl-CoA + Growing PHB granule -> CoA + PHB granule  (cytosol)

Respiration
1. polyphosphate kinase
   ATP + Diphosphate <-> ADP + Inorganic triphosphate  (cytosol)

Carbon fixation
1. Ribulose-bisphosphate carboxylase, EC 1.13.11, 4.1.1.39
   O2 + D-Ribulose 1,5-bisphosphate -> 2 H+ + 3-Phospho-D-glycerate + 2-Phosphoglycolate  (cytosol)

TCA cycle
1. Pyruvate dehydrogenase (dihydrolipoamide dehydrogenase) reversible, EC 1.8.1, 1.8.1.4
   NAD+ + Dihydrolipoamide <-> H+ + NADH + Lipoamide  (cytosol)

Amino Acid Metabolism
1. puta3, EC 1.2.1.88, 1.5.1.12
   NAD+ + H2O + L-Glutamate 5-semialdehyde -> 2 H+ + NADH + L-Glutamate  (cytosol)

Sulfur Cysteine and methionine metabolism
1. ferredoxin-sulfite reductase, EC 1.8.7.1
   8 H+ + 6 Reduced ferredoxin + Sulfite -> 3 H2O + 6 Oxidized ferredoxin + Hydrogen sulfide  (cytosol)

Nucleotides
1. nucleoside-diphosphate kinase (ATP_dIDP), EC 2.7.4.6
   ATP + dIDP <-> ADP + dITP  (cytosol)
2. sulfate adenylyltransferase, EC 2.7.7.4
   ATP + H+ + Sulfate -> Diphosphate + Adenosine 5'-phosphosulfate  (cytosol)

cyanophycin metabolism
1. Cyanophycinase
   2 H2O + Cyanophycin (multi-Larginyl-poli [L--aspartic acid]) polimer (n+2) -> L-Aspartate + L-Arginine + Cyanophycin (multi-Larginyl-poli [L--aspartic acid]) polimer (n)  (cytosol)
2. Cyanophycin sinthetase
   2 ATP + L-Aspartate + L-Arginine + Cyanophycin (multi-Larginyl-poli [L--aspartic acid]) polimer (n) -> 2 ADP + 2 H+ + 2 Phosphate + Cyanophycin (multi-Larginyl-poli [L--aspartic acid]) polimer (n+2)  (cytosol)

Central Metabolism
1. glycerol-3-phosphate dehydrogenase (FAD), EC 1.1.5.3, 1.1.99.5
   FAD [cytosol] + Glycerol 3-phosphate [cytosol] -> Dihydroxyacetone phosphate [cytosol] + FADH2 [extracellular space]
2. ribulose-bisphosphate carboxylase, EC 4.1.1.39
   CO2 + H2O + D-Ribulose 1,5-bisphosphate -> 2 H+ + 2 3-Phospho-D-glycerate  (cytosol)

Steroid biosynthesis
1. squalene mutase (cyclizing), EC 5.4.99.17
   Squalene -> Diploptene  (cytosol)
2. squalene mutase (cyclizing), EC 4.2.1.129
   H2O + Squalene -> Diplopterol  (cytosol)

Purine metabolism
1. nucleoside-diphosphate kinase (ATP_IDP), EC 2.7.4.6
   ATP + IDP <-> ADP + ITP  (cytosol)
2. adenine phosphoribosyltransferase, EC 2.4.2.7
   Diphosphate + 5-Amino-1-(5-Phospho-D-ribosyl)imidazole-4-carboxamide <-> 5-Phospho-alpha-D-ribose 1-diphosphate + C04051  (cytosol)

Sterol Metabolism
1. Squalene synthase, EC 2.5.1.21
   H+ + NADPH + 2 Farnesyl diphosphate -> NADP+ + 2 Diphosphate + Squalene  (cytosol)

beta-Alanine metabolism
1. beta-Aminopropion aldehyde_NAD+ oxidoreductase
   NAD+ + H2O + beta-Aminopropion aldehyde -> 2 H+ + NADH + beta-Alanine  (cytosol)

Pyridoxine Metabolism
1. pyridoxal oxidase, EC 1.4.3.5
   0.5 O2 + 2 H2O + Ammonium + Pyridoxal <-> 2 Hydrogen peroxide + Pyridoxamine  (cytosol)

NAD Metabolism
1. NMN synthetase, EC 2.4.2.12
   H+ + 5-Phospho-alpha-D-ribose 1-diphosphate + Nicotinamide -> Diphosphate + NMN  (cytosol)
2. NAD synthase (glutamine-hydrolysing), EC 6.3.5.1
   ATP + H2O + L-Glutamine + Deamino-NAD+ -> H+ + NAD+ + Diphosphate + L-Glutamate + AMP  (cytosol)

Pyrimidine metabolism
1. pyruvate kinase(5), EC 2.7.1.40
   H+ + Phosphoenolpyruvate + IDP -> Pyruvate + ITP  (cytosol)
2. dCTP deaminase, EC 3.5.4.13
   H+ + H2O + CTP -> Ammonium + UTP  (cytosol)

Hydrogen production
1. Bidirectional [NiFe] Hydrogenase, EC 1.12.1.3, 1.12.1.5
   H+ + NADPH <-> NADP+ + H2  (cytosol)

Gluconeogenesis
1. pyruvate dehydrogenase (lipoamide), EC 1.2.4.1
   H+ + Pyruvate + Lipoamide -> CO2 + S-Acetyldihydrolipoamide  (cytosol)
2. pyruvate dehydrogenase (dihydrolipoamide) reversible, EC 2.3.1.12, 2.3.1.168
   CoA + S-Acetyldihydrolipoamide <-> Acetyl-CoA + Dihydrolipoamide  (cytosol)

Glycine, serine, alanine, and threonine metabolism
1. aspartate kinase, irreversible
   ATP + L-Aspartate -> ADP + 4-Phospho-L-aspartate  (cytosol)
2. homoserine dehydrogenase (NADH)
   NAD+ + L-Homoserine <-> H+ + NADH + L-Aspartate 4-semialdehyde  (cytosol)

Polyprenyl Metabolism
1. decaprenyl synthase, EC 2.5.1.91
   Farnesyl diphosphate + 7 Isopentenyl diphosphate -> 7 Diphosphate + all trans Decaprenyl diphosphate  (cytosol)
2. undecaprenyl-diphosphate synthase
   Isopentenyl diphosphate + all trans Decaprenyl diphosphate -> Diphosphate + Undecaprenyl diphosphate  (cytosol)

Phenylalanine metabolism
1. Phenylpyruvate_oxygen oxidoreductase (hydroxylating,decarboxylating), EC 1.13.11.27
   O2 + Phenylpyruvate -> CO2 + 2-Hydroxyphenylacetate  (cytosol)

Transport, Outer Membrane
1. Bicarbonate transport via diffusion (extracellular to periplasm)
   Bicarbonate [extracellular space] <-> Bicarbonate [periplasm]

Glycogen and sucrose metabolism
1. sucrose phosphate synthase, EC 2.4.1.14
   D-Fructose 6-phosphate + UDPglucose -> H+ + UDP + Sucrose 6-phosphate  (cytosol)
2. sucrose-phosphate phosphatase, EC 3.1.3.24
   H2O + Sucrose 6-phosphate -> Phosphate + Sucrose  (cytosol)

Tyrosine metabolism
1. 3,4-Dihydroxyphenylethyleneglycol_NAD+ oxidoreductase, EC 1.1.1.1
   H+ + 3,4-Dihydroxymandelaldehyde + NADH <-> 3,4-Dihydroxyphenylethyleneglycol + NAD+  (cytosol)
2. 4-Hydroxyphenylpyruvate_oxygen oxidoreductase, EC 1.13.11.27
   3-(4-Hydroxyphenyl)pyruvate + O2 -> CO2 + Homogentisate  (cytosol)

Cholesterol metabolism
1. farnesyltranstransferase, EC 2.5.1.29
   Farnesyl diphosphate + Isopentenyl diphosphate -> Diphosphate + Geranylgeranyl diphosphate  (cytosol)

Thiamin Biosynthesis
1. thiazole synthesis from xylulose
   Oxidized ferredoxin + L-Cysteine + L-Tyrosine + 1-deoxy-D-xylulose -> H+ + CO2 + H2O + Pyruvate + Ammonium + Reduced ferredoxin + 4-Hydroxy-benzyl alcohol + 4-Methyl-5-(2-hydroxyethyl)-thiazole  (cytosol)

Thiamine metabolism
1. 4-amino-5-hydroxymethyl-2-methylpyrimidine synthetase
   2 H+ + 5-amino-1-(5-phospho-D-ribosyl)imidazole -> Phosphate + 4-Amino-5-hydroxymethyl-2-methylpyrimidine + Glycolaldehyde  (cytosol)

CoA Biosynthesis
1. 4'-Phosphopantothenate:L-cysteine ligase, EC 6.3.2, 6.3.2.5
   ATP + L-Cysteine + D-4'-Phosphopantothenate -> H+ + Diphosphate + AMP + N-((R)-4-Phosphopantothenoyl)-L-cysteine  (cytosol)

Transport, extracellular
1. co transport via diffusion (extracellular to periplasm)
   Carbon monoxide [extracellular space] <-> Carbon monoxide [periplasm]

Urea cycle/amino group metabolism
1. arginase, EC 3.5.3.1
   H2O + L-Arginine -> Urea + Ornithine  (cytosol)

Calvin cycle/Pentose phosphate pathway
1. phosphoribulokinase, EC 2.7.1.19
   ATP + D-Ribulose 5-phosphate -> ADP + H+ + D-Ribulose 1,5-bisphosphate  (cytosol)

Folate biosynthesis
1. dihydroneopterin aldolase
   Dihydroneopterin -> Glycolaldehyde + 2-Amino-4-hydroxy-6-hydroxymethyl-7,8-dihydropteridine  (cytosol)
2. Dihydropteroate synthase
   4-Aminobenzoate + 2-Amino-4-hydroxy-6-hydroxymethyl-7,8-dihydropteridine -> H2O + Dihydropteroate  (cytosol)

Biomass and maintenance functions
1. Nucleoside-triphosphatase (ATP), EC 3.6.1.15, 3.6.1.3, 3.6.1.5
   ATP + H2O -> ADP + Phosphate + H+  (cytosol)

Galactose metabolism
1. UTP-glucose-1-phosphate uridylyltransferase
   H+ + UTP + D-Glucose 1-phosphate <-> Diphosphate + UDPglucose  (cytosol)
2. galactokinase
   ATP + D-Galactose -> ADP + H+ + alpha-D-Galactose 1-phosphate  (cytosol)

IMP Biosynthesis
1. phosphoribosylaminoimidazole carboxylase, EC 4.1.1.21
   CO2 + 5-amino-1-(5-phospho-D-ribosyl)imidazole <-> H+ + 5-amino-1-(5-phospho-D-ribosyl)imidazole-4-carboxylate  (cytosol)

Transport, ABC system
1. Urea transport via ABC system (periplasm)
   ATP [cytosol] + H2O [cytosol] + Urea [periplasm] -> ADP [cytosol] + H+ [cytosol] + Phosphate [cytosol] + Urea [cytosol]

Vitamin B12 metabolism
1. threonine-phosphate decarboxylase
   H+ + L-Threonine O-3-phosphate -> CO2 + D-1-Aminopropan-2-ol O-phosphate  (cytosol)

COA SYNTHESIS
1. pantetheine-phosphate adenylyltransferase
   ATP + H+ + Pantetheine 4'-phosphate <-> Diphosphate + Dephospho-CoA  (cytosol)

Tryptophan metabolism
1. aldehyde dehydrogenase (indole-3-acetaldehyde, NAD), EC 1.2.1.3
   NAD+ + H2O + Indole-3-acetaldehyde -> 2 H+ + NADH + Indole-3-acetate  (cytosol)

Peptidoglycan Metabolism
1. UDP-N-acetylmuramoyl-L-alanyl-D-glutamyl-L-lysyl-D-alanyl-D-alanine synthetase (gamma-glutamate), EC 6.3.2.10
   ATP + D-Alanyl-D-alanine + Reduced ferredoxin + UDP-N-acetylmuramoyl-L-alanyl-gamma-D-glutamyl-L-lysine -> ADP + Phosphate + Oxidized ferredoxin + UDP-N-acetylmuramoyl-L-alanyl-gamma-D-glutamyl-L-lysyl-D-alanyl-D-alanine  (cytosol)

Glutathione metabolism
1. glutathione peridoxase
   Hydrogen peroxide + 2 Reduced glutathione <-> 2 H2O + Oxidized glutathione  (cytosol)
2. glutathione hydralase (periplasmic), EC 3.4.19, 3.4.19.13
   H2O + Reduced glutathione -> L-Glutamate + Cys-Gly  (cytosol)

Glycine and Serine Metabolism
1. phosphoglycerate dehydrogenase reversible, EC 1.1.1.95
   NAD+ + 3-Phospho-D-glycerate -> H+ + NADH + 3-Phosphohydroxypyruvate  (cytosol)
2. glycine hydroxymethyltransferase, reversible, EC 2.1.2.1
   5,6,7,8-Tetrahydrofolate + L-Serine <-> H2O + Glycine + 5,10-Methylenetetrahydrofolate  (cytosol)

Cofactor and Prosthetic Group Biosynthesis, Porphyrin and Chlorophyll Metabolism
1. cobaltochelatase, EC 6.6.1.2
   ATP + H2O + Co2+ + Hydrogenobyrinate a,c diamide -> ADP + 2 H+ + Phosphate + Cob(II)yrinate a,c diamide  (cytosol)

Heme synthesis
1. glutamate-1-semialdehyde aminotransferase
   L-Glutamate 1-semialdehyde -> 5-Amino-4-oxopentanoate  (cytosol)

Inositol phosphate metabolism
1. myo-Inositol-1-phosphate synthase, EC 5.5.1.4
   D-Glucose 6-phosphate -> 1D-myo-Inositol 1-phosphate  (cytosol)

Terpenoid Biosynthesis
1. geranylgeranyl diphosphate reductase, EC 1.3.1.83
   3 H+ + 3 NADPH + Geranylgeranyl diphosphate -> 3 NADP+ + Phytyl diphosphate  (cytosol)

Phenylalanine, tyrosine and tryptophan biosynthesis
1. Anthranilate synthase 2, EC 4.1.3.27
   chorismate + Ammonium -> H+ + Pyruvate + H2O + Anthranilate  (cytosol)

Glycerolipid metabolism
1. D-Glyceraldehyde dehydrogenase, EC 1.2.1.3
   NAD+ + H2O + D-Glyceraldehyde <-> 2 H+ + NADH + (R)-Glycerate  (cytosol)

Phylloquinone biosynthesis
1. demethylphylloquinone methyltransferase, EC 2.1.1.163
   S-Adenosyl-L-methionine + Demethylphylloquinone -> H+ + S-Adenosyl-L-homocysteine + Phylloquinone  (cytosol)

Glycine, serine and threonine metabolism
1. L-serine ammonia-lyase, EC 4.3.1.15, 4.3.1.17, 4.3.1.19
   L-Serine -> Pyruvate + Ammonium  (cytosol)

Methionine and cysteine metabolism
1. serine O-acetyltransferase, irreversible
   Acetyl-CoA + L-Serine -> CoA + O-Acetyl-L-serine  (cytosol)

Purine synthesis
1. phosphoribosylglycinamide synthetase
   ATP + Glycine + 5-Phospho-beta-D-ribosylamine -> ADP + H+ + Phosphate + N1-(5-Phospho-D-ribosyl)glycinamide  (cytosol)
2. phosphoribosylaminoimidazolesuccinocarboxamide synthase
   ATP + L-Aspartate + 5-amino-1-(5-phospho-D-ribosyl)imidazole-4-carboxylate <-> ADP + H+ + Phosphate + (S)-2-[5-Amino-1-(5-phospho-D-ribosyl)imidazole-4-carboxamido]succinate  (cytosol)

UREA CYCLE
1. urease, EC 3.5.1.5
   2 H+ + H2O + Urea -> CO2 + 2 Ammonium  (cytosol)

Photorespiration/Glyoxylate Degredation
1. oxalate decarboxylase, EC 4.1.1.2
   H+ + Oxalate -> CO2 + Formate  (cytosol)

Transport: Thylakoid Membrane
1. O2 transport (diffusion), lumen
   O2 [thylakoid lumen] <-> O2 [cytosol]
2. H2O transport via diffusion (tilacoid)
   H2O [thylakoid lumen] <-> H2O [cytosol]

Aminosugar metabolism
1. UDP-N-acetyl-D-glucosamine 2-epimerase (Hydrolysis), EC 3.2.1.183, 5.1.3.14, 5.1.3.7
   H2O + UDP-N-acetyl-D-glucosamine <-> H+ + UDP + N-Acetyl-D-mannosamine  (cytosol)

Carbohydrate Metabolism
1. Acetolactate decarboxylase, EC 4.1.1.5
   (S)-2-Acetolactate + H+ <-> CO2 + R-Acetoin  (cytosol)